A KEGG organism pathway
Organism: Helicobacter pylori oki828 (Prokaryotes > Bacteria > Campylobacterota > Helicobacter)
Genes are placed on KEGG's reference pathway by orthology. The organism may not use every step.

Reactions
  O-Phospho-4-hydroxy-L-threonine => 2-Amino-3-oxo-4-phosphonooxybutyrate. O-Phospho-4-hydroxy-L-threonine + NAD+ <=> 2-Amino-3-oxo-4-phosphonooxybutyrate + NADH + H+ (R05681, EC 1.1.1.262). Catalysed by 4-hydroxythreonine-4-phosphate dehydrogenase: pdxA (HPOKI828_00040).
  2-Amino-3-oxo-4-phosphonooxybutyrate => 3-Amino-2-oxopropyl phosphate. 2-Amino-3-oxo-4-phosphonooxybutyrate <=> 3-Amino-2-oxopropyl phosphate + CO2 (R07406, EC 1.1.1.262). Catalysed by 4-hydroxythreonine-4-phosphate dehydrogenase: pdxA.
  3-Amino-2-oxopropyl phosphate => Pyridoxine phosphate. 3-Amino-2-oxopropyl phosphate + 1-Deoxy-D-xylulose 5-phosphate <=> Pyridoxine phosphate + Orthophosphate + 2 H2O (R05838, EC 2.6.99.2). Catalysed by pyridoxine 5-phosphate synthase: HPOKI828_00045.
  O-Phospho-4-hydroxy-L-threonine => 4-Hydroxy-L-threonine. O-Phospho-4-hydroxy-L-threonine + H2O <=> 4-Hydroxy-L-threonine + Orthophosphate (R05086, EC 4.2.3.1). Catalysed by threonine synthase: HPOKI828_00570.

Name of this pathway: Vitamin B6 metabolism - Helicobacter pylori oki828
KEGG pathway hpyh00750
Class: Metabolism > Metabolism of cofactors and vitamins
